Glycerophospholipid metabolism in an organism or community that the file does not name
Subsystem of SRR9219851.asm1 (Gibbons-Lab/2021_microbiome_course_data), a genome-scale metabolic model of an organism or community that the file does not name. It holds 161 reactions and 29 genes.
The model file names no subsystems; reactions are grouped by the subsystem or pathway that their identifiers have in BiGG, VMH, KEGG or MetaCyc, so a group may be only a fragment of its pathway.

- 2-Acyl-sn-glycero-3-phosphoglycerol (n-C16:1) + Cis-hexadec-9-enoyl-[acyl-carrier protein] (n-C16:1) → Acyl carrier protein + Phosphatidylglycerol (dihexadec-9-enoyl, n-C16:1) in the cytosol. 2 acyl acyl carrier protein glycerophospho glycerol acyltransferase  n C160, encoded by k141_332_38.
- 2-Acyl-sn-glycero-3-phosphoethanolamine (n-C16:1) + Cis-hexadec-9-enoyl-[acyl-carrier protein] (n-C16:1) → Acyl carrier protein + Phosphatidylethanolamine (dihexadec-9enoyl, n-C16:1) in the cytosol. 2 acyl acyl carrier protein glycerophospho glycerol acyltransferase  n C160, encoded by k141_332_38.
- 2-Acyl-sn-glycero-3-phosphoethanolamine (n-C14:0) + ATP + Tetradecanoate (n-C14:0) → AMP + Phosphatidylethanolamine (ditetradecanoyl, n-C14:0) + Diphosphate in the cytosol. 2-acyl-glycerophospho-ethanolamine acyltransferase (n-C14:0), encoded by k141_332_37.
- 2-Acyl-sn-glycero-3-phosphoethanolamine (n-C16:0) + ATP + Hexadecanoate (n-C16:0) → AMP + Phosphatidylethanolamine (dihexadecanoyl, n-C16:0) + Diphosphate in the cytosol. 2-acyl-glycerophospho-ethanolamine acyltransferase (n-C16:0) (EC 2.3.1.40), encoded by k141_332_37.
- 2-Acyl-sn-glycero-3-phosphoethanolamine (n-C18:0) + ATP + Octadecanoate (n-C18:0) → AMP + Phosphatidylethanolamine (dioctadecanoyl, n-C18:0) + Diphosphate in the cytosol. 2-acyl-glycerophospho-ethanolamine acyltransferase (n-C18:0) (EC 2.3.1.40), encoded by k141_332_37.
- 2-Acyl-sn-glycero-3-phosphoethanolamine (n-C18:1) + ATP + Octadecenoate (n-C18:1) → AMP + Phosphatidylethanolamine (dioctadec-11-enoyl, n-C18:1) + Diphosphate in the cytosol. 2-acyl-glycerophospho-ethanolamine acyltransferase (n-C18:1), encoded by k141_332_37.
- 2-Acyl-sn-glycero-3-phosphoglycerol (n-C14:0) + ATP + Tetradecanoate (n-C14:0) → AMP + Phosphatidylglycerol (ditetradecanoyl, n-C14:0) + Diphosphate in the cytosol. 2-acyl-glycerophospho-glycerol acyltransferase (n-C14:0), encoded by k141_332_37.
- 2-Acyl-sn-glycero-3-phosphoglycerol (n-C16:0) + ATP + Hexadecanoate (n-C16:0) → AMP + Phosphatidylglycerol (dihexadecanoyl, n-C16:0) + Diphosphate in the cytosol. 2-acyl-glycerophospho-glycerol acyltransferase (n-C16:0), encoded by k141_332_37.
- 2-Acyl-sn-glycero-3-phosphoglycerol (n-C18:0) + ATP + Octadecanoate (n-C18:0) → AMP + Phosphatidylglycerol (dioctadecanoyl, n-C18:0) + Diphosphate in the cytosol. 2-acyl-glycerophospho-glycerol acyltransferase (n-C18:0), encoded by k141_332_37.
- 2-Acyl-sn-glycero-3-phosphoglycerol (n-C18:1) + ATP + Octadecenoate (n-C18:1) → AMP + Phosphatidylglycerol (dioctadec-11-enoyl, n-C18:1) + Diphosphate in the cytosol. 2-acyl-glycerophospho-glycerol acyltransferase (n-C18:1), encoded by k141_332_37.
- Dodecanoyl-ACP (n-C12:0ACP) + H+ + Phosphate → Acyl carrier protein + Dodecanoly-phosphate (n-C12:0) in the cytosol. Acyl-(acyl carrier protein):phosphate acyltransferase (C12:0), encoded by k141_101_15 or (k141_101_15 and k141_101_19).
- Dodecanoly-phosphate (n-C12:0) + Glycerol 3-phosphate → 1-dodecanoyl-sn-glycerol 3-phosphate + H+ + Phosphate in the cytosol. Acyl-phosphate:glycerol-3-phosphate acyltransferase (C12:0), encoded by k141_41_20.
- 1-dodecanoyl-sn-glycerol 3-phosphate + Dodecanoyl-ACP (n-C12:0ACP) → Acyl carrier protein + 1,2-didodecanoyl-sn-glycerol 3-phosphate in the cytosol. 1-tetradecanoyl-sn-glycerol 3-phosphate O-acyltransferase (n-C12:0) (EC 2.3.1.51), encoded by k141_172_2.
- CTP + H+ + 1,2-didodecanoyl-sn-glycerol 3-phosphate → CDP-1,2-didodecanoylglycerol + Diphosphate in the cytosol. CDP-diacylglycerol synthetase (n-C12:0) (EC 2.7.7.41), encoded by k141_246_41 or k141_68_2.
- CDP-1,2-didodecanoylglycerol + H2O → CMP + 2 H+ + 1,2-didodecanoyl-sn-glycerol 3-phosphate in the cytosol. CDP-Diacylglycerol pyrophostatase (n-C12:0) (EC 3.6.1.26), encoded by k141_25_55.
- H2O + 1,2-didodecanoyl-sn-glycerol 3-phosphate → 1,2-Diacyl-sn-glycerol (didodecanoyl, n-C12:0) + Phosphate in the cytosol. Phosphatidate phosphatase (n-C12:0), encoded by k141_287_24.
- 1,2-Diacyl-sn-glycerol (didodecanoyl, n-C12:0) + ATP → ADP + H+ + 1,2-didodecanoyl-sn-glycerol 3-phosphate in the cytosol. Diacylglycerol kinase (n-C12:0), encoded by k141_196_18.
- CDP-1,2-didodecanoylglycerol + Glycerol 3-phosphate → CMP + H+ + Phosphatidylglycerophosphate (didodecanoyl, n-C12:0) in the cytosol. Phosphatidylglycerol synthase (n-C12:0) (EC 2.7.8.5), encoded by k141_283_38.
- H2O + Phosphatidylglycerophosphate (didodecanoyl, n-C12:0) → Phosphatidylglycerol (didodecanoyl, n-C12:0) + Phosphate in the cytosol. Phosphatidylglycerol phosphate phosphatase (n-C14:0) (EC 3.1.3.27), encoded by k141_287_24 or k141_322_19.
- CDP-1,2-didodecanoylglycerol + L-Serine → CMP + H+ + Phosphatidylserine (didodecanoyl, n-C12:0) in the cytosol. Phosphatidylserine syntase (n-C12:0) (EC 2.7.8.8), encoded by k141_344_3.
- H+ + Phosphatidylserine (didodecanoyl, n-C12:0) → CO2 + Phosphatidylethanolamine (didodecanoyl, n-C12:0) in the cytosol. Phosphatidylserine decarboxylase (n-C12:0) (EC 4.1.1.65), encoded by k141_108_5.
- Dodecanoly-phosphate (n-C12:0) + H2O → Dodecanoate (n-C12:0) + 2 H+ + Phosphate in the cytosol. Acylphosphatase (C12:0), encoded by k141_187_11.
- 2-Acyl-sn-glycero-3-phosphoethanolamine (n-C12:0) + ATP + Dodecanoate (n-C12:0) → AMP + Phosphatidylethanolamine (didodecanoyl, n-C12:0) + Diphosphate in the cytosol. 2-acyl-glycerophospho-ethanolamine acyltransferase (n-C12:0), encoded by k141_332_37.
- 2-Acyl-sn-glycero-3-phosphoglycerol (n-C12:0) + ATP + Dodecanoate (n-C12:0) → AMP + Phosphatidylglycerol (didodecanoyl, n-C12:0) + Diphosphate in the cytosol. 2-acyl-glycerophospho-glycerol acyltransferase (n-C12:0), encoded by k141_332_37.
- H+ + Phosphate + Cis-tetradec-7-enoyl-[acyl-carrier protein] (n-C14:1) → Acyl carrier protein + Tetradecanoyl-phosphate (n-C14:1) in the cytosol. Acyl-(acyl carrier protein):phosphate acyltransferase (C14:1), encoded by k141_101_15 or (k141_101_15 and k141_101_19).
- Glycerol 3-phosphate + Tetradecanoyl-phosphate (n-C14:1) → 1-tetradec-7-enoyl-sn-glycerol 3-phosphate + H+ + Phosphate in the cytosol. Acyl-phosphate:glycerol-3-phosphate acyltransferase (C14:1), encoded by k141_41_20.
- 1-tetradec-7-enoyl-sn-glycerol 3-phosphate + Cis-tetradec-7-enoyl-[acyl-carrier protein] (n-C14:1) → Acyl carrier protein + 1,2-ditetradec-7-enoyl-sn-glycerol 3-phosphate in the cytosol. 1-tetradec-7-enoyl-sn-glycerol 3-phosphate O-acyltransferase (n-C14:1) (EC 2.3.1.51), encoded by k141_172_2.
- CTP + H+ + 1,2-ditetradec-7-enoyl-sn-glycerol 3-phosphate → CDP-1,2-ditetradec-7-enoylglycerol + Diphosphate in the cytosol. CDP-diacylglycerol synthetase (n-C14:1) (EC 2.7.7.41), encoded by k141_246_41 or k141_68_2.
- CDP-1,2-ditetradec-7-enoylglycerol + H2O → CMP + 2 H+ + 1,2-ditetradec-7-enoyl-sn-glycerol 3-phosphate in the cytosol. CDP-Diacylglycerol pyrophostatase (n-C14:1) (EC 3.6.1.26), encoded by k141_25_55.
- H2O + 1,2-ditetradec-7-enoyl-sn-glycerol 3-phosphate → 1,2-Diacyl-sn-glycerol (ditetradec-7-enoyl, n-C14:1) + Phosphate in the cytosol. Phosphatidate phosphatase (n-C14:1), encoded by k141_287_24.
- 1,2-Diacyl-sn-glycerol (ditetradec-7-enoyl, n-C14:1) + ATP → ADP + H+ + 1,2-ditetradec-7-enoyl-sn-glycerol 3-phosphate in the cytosol. Diacylglycerol kinase (n-C14:1), encoded by k141_196_18.
- CDP-1,2-ditetradec-7-enoylglycerol + Glycerol 3-phosphate → CMP + H+ + Phosphatidylglycerophosphate (ditetradec-7-enoyl, n-C14:1) in the cytosol. Phosphatidylglycerol synthase (n-C14:1), encoded by k141_283_38.
- H2O + Phosphatidylglycerophosphate (ditetradec-7-enoyl, n-C14:1) → Phosphatidylglycerol (ditetradec-7-enoyl, n-C14:1) + Phosphate in the cytosol. Phosphatidylglycerol phosphate phosphatase (n-C14:1), encoded by k141_287_24 or k141_322_19.
- CDP-1,2-ditetradec-7-enoylglycerol + L-Serine → CMP + H+ + Phosphatidylserine (ditetradec-7-enoyl, n-C14:1) in the cytosol. Phosphatidylserine syntase (n-C14:1), encoded by k141_344_3.
- H+ + Phosphatidylserine (ditetradec-7-enoyl, n-C14:1) → CO2 + Phosphatidylethanolamine (ditetradec-7-enoyl, n-C14:1) in the cytosol. Phosphatidylserine decarboxylase (n-C14:1), encoded by k141_108_5.
- H2O + Tetradecanoyl-phosphate (n-C14:1) → 2 H+ + Phosphate + Tetradecenoate (n-C14:1) in the cytosol. Acylphosphatase (C14:1), encoded by k141_187_11.
- 2-Acyl-sn-glycero-3-phosphoethanolamine (n-C14:1) + ATP + Tetradecenoate (n-C14:1) → AMP + Phosphatidylethanolamine (ditetradec-7-enoyl, n-C14:1) + Diphosphate in the cytosol. 2-acyl-glycerophospho-ethanolamine acyltransferase (n-C14:1), encoded by k141_332_37.
- 2-Acyl-sn-glycero-3-phosphoglycerol (n-C14:1) + ATP + Tetradecenoate (n-C14:1) → AMP + Phosphatidylglycerol (ditetradec-7-enoyl, n-C14:1) + Diphosphate in the cytosol. 2-acyl-glycerophospho-glycerol acyltransferase (n-C14:1), encoded by k141_332_37.
- H+ + Cis-hexadec-9-enoyl-[acyl-carrier protein] (n-C16:1) + Phosphate → Acyl carrier protein + Hexadecanoyl-phosphate (n-C16:1) in the cytosol. Acyl-(acyl carrier protein):phosphate acyltransferase (C16:1), encoded by k141_101_15 or (k141_101_15 and k141_101_19).
- Glycerol 3-phosphate + Hexadecanoyl-phosphate (n-C16:1) → 1-hexadec-9-enoyl-sn-glycerol 3-phosphate + H+ + Phosphate in the cytosol. Acyl-phosphate:glycerol-3-phosphate acyltransferase (C16:1), encoded by k141_41_20.
- 1-hexadec-9-enoyl-sn-glycerol 3-phosphate + Cis-hexadec-9-enoyl-[acyl-carrier protein] (n-C16:1) → Acyl carrier protein + 1,2-dihexadec-9-enoyl-sn-glycerol 3-phosphate in the cytosol. 1-hexadec-7-enoyl-sn-glycerol 3-phosphate O-acyltransferase (n-C16:1) (EC 2.3.1.51), encoded by k141_172_2.
- CTP + H+ + 1,2-dihexadec-9-enoyl-sn-glycerol 3-phosphate → CDP-1,2-dihexadec-9-enoylglycerol + Diphosphate in the cytosol. CDP-diacylglycerol synthetase (n-C16:1) (EC 2.7.7.41), encoded by k141_246_41 or k141_68_2.
- CDP-1,2-dihexadec-9-enoylglycerol + H2O → CMP + 2 H+ + 1,2-dihexadec-9-enoyl-sn-glycerol 3-phosphate in the cytosol. CDP-Diacylglycerol pyrophostatase (n-C16:1) (EC 3.6.1.26), encoded by k141_25_55.
- H2O + 1,2-dihexadec-9-enoyl-sn-glycerol 3-phosphate → 1,2-Diacyl-sn-glycerol (dihexadec-9-enoyl, n-C16:1) + Phosphate in the cytosol. Phosphatidate phosphatase (n-C16:1), encoded by k141_287_24.
- 1,2-Diacyl-sn-glycerol (dihexadec-9-enoyl, n-C16:1) + ATP → ADP + H+ + 1,2-dihexadec-9-enoyl-sn-glycerol 3-phosphate in the cytosol. Diacylglycerol kinase (n-C16:1), encoded by k141_196_18.
- CDP-1,2-dihexadec-9-enoylglycerol + Glycerol 3-phosphate → CMP + H+ + Phosphatidylglycerophosphate (dihexadec-9-enoyl, n-C16:1) in the cytosol. Phosphatidylglycerol synthase (n-C16:1) (EC 2.7.8.5), encoded by k141_283_38.
- H2O + Phosphatidylglycerophosphate (dihexadec-9-enoyl, n-C16:1) → Phosphatidylglycerol (dihexadec-9-enoyl, n-C16:1) + Phosphate in the cytosol. Phosphatidylglycerol phosphate phosphatase (n-C16:1) (EC 3.1.3.27), encoded by k141_287_24 or k141_322_19.
- CDP-1,2-dihexadec-9-enoylglycerol + L-Serine → CMP + H+ + Phosphatidylserine (dihexadec-9-enoyl, n-C16:1) in the cytosol. Phosphatidylserine syntase (n-C16:1) (EC 2.7.8.8), encoded by k141_344_3.
- H+ + Phosphatidylserine (dihexadec-9-enoyl, n-C16:1) → CO2 + Phosphatidylethanolamine (dihexadec-9enoyl, n-C16:1) in the cytosol. Phosphatidylserine decarboxylase (n-C16:1) (EC 4.1.1.65), encoded by k141_108_5.
- H2O + Hexadecanoyl-phosphate (n-C16:1) → 2 H+ + Hexadecenoate (n-C16:1) + Phosphate in the cytosol. Acylphosphatase (C16:1), encoded by k141_187_11.
- 2-Acyl-sn-glycero-3-phosphoethanolamine (n-C16:1) + ATP + Hexadecenoate (n-C16:1) → AMP + Phosphatidylethanolamine (dihexadec-9enoyl, n-C16:1) + Diphosphate in the cytosol. 2-acyl-glycerophospho-ethanolamine acyltransferase (n-C16:1), encoded by k141_332_37.
- 2-Acyl-sn-glycero-3-phosphoglycerol (n-C16:1) + ATP + Hexadecenoate (n-C16:1) → AMP + Phosphatidylglycerol (dihexadec-9-enoyl, n-C16:1) + Diphosphate in the cytosol. 2-acyl-glycerophospho-glycerol acyltransferase (n-C16:1), encoded by k141_332_37.
- Acetol cytosol + H+ + NADH → (R)-Propane-1,2-diol + NAD+ in the cytosol. Aldose reductase (acetol), encoded by k141_25_24.
- Sn-Glycero-3-phosphocholine + H2O → Choline + Glycerol 3-phosphate + H+ in the cytosol. Glycerophosphodiester phosphodiesterase (Glycerophosphocholine) (EC 3.1.4.2, 3.1.4.46), encoded by k141_221_29 or k141_310_17.
- Dodecanoyl-ACP (n-C12:0ACP) + Glycerol 3-phosphate → 1-dodecanoyl-sn-glycerol 3-phosphate + Acyl carrier protein in the cytosol. Glycerol-3-phosphate acyltransferase (C12:0) (EC 2.3.1.15), encoded by k141_101_15 or k141_196_17 or (k141_101_19 and k141_196_17).
- Glycerol 3-phosphate + Cis-tetradec-7-enoyl-[acyl-carrier protein] (n-C14:1) → 1-tetradec-7-enoyl-sn-glycerol 3-phosphate + Acyl carrier protein in the cytosol. Glycerol-3-phosphate acyltransferase (C14:1) (EC 2.3.1.15), encoded by k141_196_17 or (k141_101_19 and k141_196_17).
- Glycerol 3-phosphate + Cis-hexadec-9-enoyl-[acyl-carrier protein] (n-C16:1) → 1-hexadec-9-enoyl-sn-glycerol 3-phosphate + Acyl carrier protein in the cytosol. Glycerol-3-phosphate acyltransferase (C16:1) (EC 2.3.1.15), encoded by k141_101_15 or k141_196_17 or (k141_101_19 and k141_196_17).
- Dihydroxyacetone phosphate + H+ + NADH ⇌ Glycerol 3-phosphate + NAD+ in the cytosol. Glycerol 3 phosphate dehydrogenase  NAD (EC 1.1.1.8, 1.1.1.94), encoded by k141_218_55.
- Glycerol 3-phosphate + Menaquinone 7 → Dihydroxyacetone phosphate + Menaquinol 7 in the cytosol. Glycerol 3 phosphate dehydrogenase  menaquinone 7, encoded by k141_310_41.
- CDP-1,2-ditetradecanoylglycerol + Glycerol 3-phosphate → CMP + H+ + Phosphatidylglycerophosphate (ditetradecanoyl, n-C14:0) in the cytosol. Phosphatidylglycerol synthase (n-C14:0), encoded by k141_283_38.
- H2O + Phosphatidylglycerophosphate (ditetradecanoyl, n-C14:0) → Phosphatidylglycerol (ditetradecanoyl, n-C14:0) + Phosphate in the cytosol. Phosphatidylglycerol phosphate phosphatase (n-C14:0), encoded by k141_287_24 or k141_322_19.
- CDP-1,2-dihexadecanoylglycerol + Glycerol 3-phosphate → CMP + H+ + Phosphatidylglycerophosphate (dihexadecanoyl, n-C16:0) in the cytosol. Phosphatidylglycerol synthase (n-C16:0) (EC 2.7.8.5), encoded by k141_283_38.
- H2O + Phosphatidylglycerophosphate (dihexadecanoyl, n-C16:0) → Phosphatidylglycerol (dihexadecanoyl, n-C16:0) + Phosphate in the cytosol. Phosphatidylglycerol phosphate phosphatase (n-C16:0) (EC 3.1.3.27), encoded by k141_287_24 or k141_322_19.
- CDP-1,2-dioctadecanoylglycerol + Glycerol 3-phosphate → CMP + H+ + Phosphatidylglycerophosphate (dioctadecanoyl, n-C18:0) in the cytosol. Phosphatidylglycerol synthase (n-C18:0) (EC 2.7.8.5), encoded by k141_283_38.
- H2O + Phosphatidylglycerophosphate (dioctadecanoyl, n-C18:0) → Phosphatidylglycerol (dioctadecanoyl, n-C18:0) + Phosphate in the cytosol. Phosphatidylglycerol phosphate phosphatase (n-C18:0) (EC 3.1.3.27), encoded by k141_287_24 or k141_322_19.
- CDP-1,2-dioctadec-11-enoylglycerol + Glycerol 3-phosphate → CMP + H+ + Phosphatidylglycerophosphate (dioctadec-11-enoyl, n-C18:1) in the cytosol. Phosphatidylglycerol synthase (n-C18:1) (EC 2.7.8.5), encoded by k141_283_38.
- H2O + Phosphatidylglycerophosphate (dioctadec-11-enoyl, n-C18:1) → Phosphatidylglycerol (dioctadec-11-enoyl, n-C18:1) + Phosphate in the cytosol. Phosphatidylglycerol phosphate phosphatase (n-C18:1) (EC 3.1.3.27), encoded by k141_287_24 or k141_322_19.
- Sn-Glycero-3-phosphocholine + H2O → Choline + Glycerol 3-phosphate + H+ in the periplasm. Glycerophosphodiester phosphodiesterase (Glycerophosphocholine) (EC 3.1.4.2, 3.1.4.46), encoded by k141_221_29.
- Glycerophosphoserine + H2O → Glycerol 3-phosphate + H+ + L-Serine in the cytosol. Glycerophosphodiester phosphodiesterase (Glycerophosphoserine) (EC 3.1.4.46), encoded by k141_221_29 or k141_310_17.
- Glycerophosphoserine + H2O → Glycerol 3-phosphate + H+ + L-Serine in the periplasm. Glycerophosphodiester phosphodiesterase (Glycerophosphoserine) (EC 3.1.4.46), encoded by k141_221_29.
- Sn-Glycero-3-phospho-1-inositol + H2O → Glycerol 3-phosphate + H+ + Myo-Inositol in the cytosol. Glycerophosphodiester phosphodiesterase (Glycerophosphoinositol) (EC 3.1.4.44), encoded by k141_221_29 or k141_310_17.
- Sn-Glycero-3-phospho-1-inositol + H2O → Glycerol 3-phosphate + H+ + Myo-Inositol in the periplasm. Glycerophosphodiester phosphodiesterase (Glycerophosphoinositol) (EC 3.1.4.44), encoded by k141_221_29.
- 2-dodecanoyl-sn-glycerol 3-phosphate + H2O → Dodecanoate (n-C12:0) + Glycerol 3-phosphate + 2 H+ in the cytosol. Lysophospholipase L2 (2-acylglycerophosphotidate, n-C12:0) (EC 3.1.1.5), encoded by k141_109_57.
- 2-tetradec-7-enoyl-sn-glycerol 3-phosphate + H2O → Glycerol 3-phosphate + 2 H+ + Tetradecenoate (n-C14:1) in the cytosol. Lysophospholipase L2 (2-acylglycerophosphotidate, n-C14:1) (EC 3.1.1.5), encoded by k141_109_57.
- 2-hexadec-9-enoyl-sn-glycerol 3-phosphate + H2O → Glycerol 3-phosphate + 2 H+ + Hexadecenoate (n-C16:1) in the cytosol. Lysophospholipase L2 (2-acylglycerophosphotidate, n-C16:1), encoded by k141_109_57.
- 2-Acyl-sn-glycero-3-phosphoethanolamine (n-C12:0) + H2O → Dodecanoate (n-C12:0) + Sn-Glycero-3-phosphoethanolamine + H+ in the cytosol. Lysophospholipase L2 (2-acylglycerophosphoethanolamine, n-C12:0), encoded by k141_109_57.
- Sn-Glycero-3-phosphoethanolamine + H2O → Ethanolamine + Glycerol 3-phosphate + H+ in the cytosol. Glycerophosphodiester phosphodiesterase (Glycerophosphoethanolamine) (EC 3.1.4.2, 3.1.4.46), encoded by k141_221_29 or k141_310_17.
- 2-Acyl-sn-glycero-3-phosphoethanolamine (n-C14:1) + H2O → Sn-Glycero-3-phosphoethanolamine + H+ + Tetradecenoate (n-C14:1) in the cytosol. Lysophospholipase L2 (2-acylglycerophosphoethanolamine, n-C14:1), encoded by k141_109_57.
- 2-Acyl-sn-glycero-3-phosphoethanolamine (n-C16:1) + H2O → Sn-Glycero-3-phosphoethanolamine + H+ + Hexadecenoate (n-C16:1) in the cytosol. Lysophospholipase L2 (2-acylglycerophosphoethanolamine, n-C16:1), encoded by k141_109_57.
- 2-Acyl-sn-glycero-3-phosphoglycerol (n-C12:0) + H2O → Dodecanoate (n-C12:0) + Glycerophosphoglycerol + H+ in the cytosol. Lysophospholipase L2 (2-acylglycerophosphoglycerol, n-C12:0), encoded by k141_109_57.
- Glycerophosphoglycerol + H2O → Glycerol 3-phosphate + Glycerol + H+ in the cytosol. Glycerophosphodiester phosphodiesterase (Glycerophosphoglycerol) (EC 3.1.4.46), encoded by k141_221_29 or k141_310_17.
- 2-Acyl-sn-glycero-3-phosphoglycerol (n-C14:1) + H2O → Glycerophosphoglycerol + H+ + Tetradecenoate (n-C14:1) in the cytosol. Lysophospholipase L2 (2-acylglycerophosphoglycerol, n-C14:1), encoded by k141_109_57.
- 2-Acyl-sn-glycero-3-phosphoglycerol (n-C16:1) + H2O → Glycerophosphoglycerol + H+ + Hexadecenoate (n-C16:1) in the cytosol. Lysophospholipase L2 (2-acylglycerophosphoglycerol, n-C16:1), encoded by k141_109_57.
- H2O + Phosphatidylglycerophosphate (didodecanoyl, n-C12:0) → Phosphatidylglycerol (didodecanoyl, n-C12:0) + Phosphate in the periplasm. Phosphatidylglycerol phosphate phosphatase (periplasm, n-C14:0) (EC 3.1.3.27), encoded by k141_287_24 or k141_322_19.
- 2 Phosphatidylglycerol (didodecanoyl, n-C12:0) ⇌ Cardiolipin (tetradodecanoyl, n-C12:0) + Glycerol in the periplasm. Cardiolipin synthase (periplasmic, n-C12:0), encoded by k141_158_19 or k141_175_46 or k141_351_3.
- Cardiolipin (tetradodecanoyl, n-C12:0) + H2O → H+ + 1,2-didodecanoyl-sn-glycerol 3-phosphate + Phosphatidylglycerol (didodecanoyl, n-C12:0) in the periplasm. Cardiolipin hydrolase (periplasm, n-C12:0), no gene assigned.
- H2O + 1,2-didodecanoyl-sn-glycerol 3-phosphate → 2-dodecanoyl-sn-glycerol 3-phosphate + Dodecanoate (n-C12:0) in the periplasm. Phospholipase A1 (phosphatidate, n-C12:0) (periplasm) (EC 3.1.1.32), encoded by k141_109_53.
- H2O + 1,2-didodecanoyl-sn-glycerol 3-phosphate → 1-dodecanoyl-sn-glycerol 3-phosphate + Dodecanoate (n-C12:0) + H+ in the periplasm. Phospholipase A2 (phosphatidate, n-C12:0) (periplasm) (EC 3.1.1.4), encoded by k141_109_53.
- 1-dodecanoyl-sn-glycerol 3-phosphate + H2O → Dodecanoate (n-C12:0) + Glycerol 3-phosphate + H+ in the periplasm. Lysophospholipase L1 (2-acylglycerophosphotidate, n-C12:0) (periplasm) (EC 3.1.1.5), encoded by k141_345_14.
- H2O + Phosphatidylglycerol (didodecanoyl, n-C12:0) → 2-Acyl-sn-glycero-3-phosphoglycerol (n-C12:0) + Dodecanoate (n-C12:0) + H+ in the periplasm. Phospholipase A1 (phosphatidylglycerol, n-C12:0) (periplasm), encoded by k141_109_53.
- H2O + Phosphatidylglycerol (didodecanoyl, n-C12:0) → 1-Acyl-sn-glycero-3-phosphoglycerol (n-C12:0) + Dodecanoate (n-C12:0) + H+ in the periplasm. Phospholipase A2 (phosphatidylglycerol, n-C12:0) (periplasm), encoded by k141_109_53.
- 1-Acyl-sn-glycero-3-phosphoglycerol (n-C12:0) + H2O → Dodecanoate (n-C12:0) + Glycerophosphoglycerol + H+ in the periplasm. Lysophospholipase L1 (2-acylglycerophosphoglycerol, n-C12:0) (periplasm), encoded by k141_345_14.
- Glycerophosphoglycerol + H2O → Glycerol 3-phosphate + Glycerol + H+ in the periplasm. Glycerophosphodiester phosphodiesterase (Glycerophosphoglycerol) (EC 3.1.4.46), encoded by k141_221_29.
- 2 Phosphatidylglycerol (ditetradecanoyl, n-C14:0) ⇌ Cardiolipin (tetratetradecanoyl, n-C14:0) + Glycerol in the periplasm. Cardiolipin synthase (periplasmic, n-C14:0), encoded by k141_158_19 or k141_175_46 or k141_351_3.
- Cardiolipin (tetratetradecanoyl, n-C14:0) + H2O → H+ + 1,2-ditetradecanoyl-sn-glycerol 3-phosphate + Phosphatidylglycerol (ditetradecanoyl, n-C14:0) in the periplasm. Cardiolipin hydrolase (periplasm, n-C14:0), no gene assigned.
- H2O + 1,2-ditetradecanoyl-sn-glycerol 3-phosphate → 1,2-Diacyl-sn-glycerol (ditetradecanoyl, n-C14:0) + Phosphate in the periplasm. Phosphatidate phosphatase (periplasmic, n-C14:0), encoded by k141_287_24.
- H2O + Phosphatidylglycerol (ditetradecanoyl, n-C14:0) → 2-Acyl-sn-glycero-3-phosphoglycerol (n-C14:0) + H+ + Tetradecanoate (n-C14:0) in the periplasm. Phospholipase A1 (phosphatidylglycerol, n-C14:0) (periplasm), encoded by k141_109_53.
- 2 Phosphatidylglycerol (ditetradec-7-enoyl, n-C14:1) ⇌ Cardiolipin (tetratetradec-7-enoyl, n-C14:1) + Glycerol in the periplasm. Cardiolipin synthase (periplasmic, n-C14:1), encoded by k141_158_19 or k141_175_46 or k141_351_3.
- Cardiolipin (tetratetradec-7-enoyl, n-C14:1) + H2O → H+ + 1,2-ditetradec-7-enoyl-sn-glycerol 3-phosphate + Phosphatidylglycerol (ditetradec-7-enoyl, n-C14:1) in the periplasm. Cardiolipin hydrolase (periplasm, n-C14:1), no gene assigned.
- H2O + 1,2-ditetradec-7-enoyl-sn-glycerol 3-phosphate → 2-tetradec-7-enoyl-sn-glycerol 3-phosphate + Tetradecenoate (n-C14:1) in the periplasm. Phospholipase A1 (phosphatidate, n-C14:1) (periplasm) (EC 3.1.1.32), encoded by k141_109_53.
- H2O + 1,2-ditetradec-7-enoyl-sn-glycerol 3-phosphate → 1-tetradec-7-enoyl-sn-glycerol 3-phosphate + H+ + Tetradecenoate (n-C14:1) in the periplasm. Phospholipase A2 (phosphatidate, n-C14:1) (periplasm) (EC 3.1.1.4), encoded by k141_109_53.
- 1-tetradec-7-enoyl-sn-glycerol 3-phosphate + H2O → Glycerol 3-phosphate + H+ + Tetradecenoate (n-C14:1) in the periplasm. Lysophospholipase L1 (2-acylglycerophosphotidate, n-C14:1) (periplasm) (EC 3.1.1.5), encoded by k141_345_14.
- H2O + Phosphatidylglycerol (ditetradec-7-enoyl, n-C14:1) → 2-Acyl-sn-glycero-3-phosphoglycerol (n-C14:1) + H+ + Tetradecenoate (n-C14:1) in the periplasm. Phospholipase A1 (phosphatidylglycerol, n-C14:1) (periplasm), encoded by k141_109_53.
- H2O + Phosphatidylglycerol (ditetradec-7-enoyl, n-C14:1) → 1-Acyl-sn-glycero-3-phosphoglycerol (n-C14:1) + H+ + Tetradecenoate (n-C14:1) in the periplasm. Phospholipase A2 (phosphatidylglycerol, n-C14:1) (periplasm), encoded by k141_109_53.
- 1-Acyl-sn-glycero-3-phosphoglycerol (n-C14:1) + H2O → Glycerophosphoglycerol + H+ + Tetradecenoate (n-C14:1) in the periplasm. Lysophospholipase L1 (2-acylglycerophosphoglycerol, n-C14:1) (periplasm), encoded by k141_345_14.
- 2 Phosphatidylglycerol (dihexadecanoyl, n-C16:0) ⇌ Cardiolipin (tetrahexadecanoyl, n-C16:0) + Glycerol in the periplasm. Cardiolipin synthase (periplasmic, n-C16:0), encoded by k141_158_19 or k141_175_46 or k141_351_3.
- Cardiolipin (tetrahexadecanoyl, n-C16:0) + H2O → H+ + 1,2-dihexadecanoyl-sn-glycerol 3-phosphate + Phosphatidylglycerol (dihexadecanoyl, n-C16:0) in the periplasm. Cardiolipin hydrolase (periplasm, n-C16:0), no gene assigned.
- H2O + 1,2-dihexadecanoyl-sn-glycerol 3-phosphate → 1,2-Diacyl-sn-glycerol (dihexadecanoyl, n-C16:0) + Phosphate in the periplasm. Phosphatidate phosphatase (periplasmic, n-C16:0) (EC 3.1.3.4), encoded by k141_287_24.
- H2O + Phosphatidylglycerol (dihexadecanoyl, n-C16:0) → 2-Acyl-sn-glycero-3-phosphoglycerol (n-C16:0) + H+ + Hexadecanoate (n-C16:0) in the periplasm. Phospholipase A1 (phosphatidylglycerol, n-C16:0) (periplasm), encoded by k141_109_53.
- 2 Phosphatidylglycerol (dihexadec-9-enoyl, n-C16:1) ⇌ Cardiolipin (tetrahexadec-9-enoyl, n-C16:1) + Glycerol in the periplasm. Cardiolipin synthase (periplasmic, n-C16:1), encoded by k141_158_19 or k141_175_46 or k141_351_3.
- Cardiolipin (tetrahexadec-9-enoyl, n-C16:1) + H2O → H+ + 1,2-dihexadec-9-enoyl-sn-glycerol 3-phosphate + Phosphatidylglycerol (dihexadec-9-enoyl, n-C16:1) in the periplasm. Cardiolipin hydrolase (periplasm, n-C16:1), no gene assigned.
- H2O + 1,2-dihexadec-9-enoyl-sn-glycerol 3-phosphate → 2-hexadec-9-enoyl-sn-glycerol 3-phosphate + Hexadecenoate (n-C16:1) in the periplasm. Phospholipase A1 (phosphatidate, n-C16:1) (periplasm), encoded by k141_109_53.
- H2O + 1,2-dihexadec-9-enoyl-sn-glycerol 3-phosphate → 1-hexadec-9-enoyl-sn-glycerol 3-phosphate + H+ + Hexadecenoate (n-C16:1) in the periplasm. Phospholipase A2 (phosphatidate, n-C16:1) (periplasm), encoded by k141_109_53.
- 1-hexadec-9-enoyl-sn-glycerol 3-phosphate + H2O → Glycerol 3-phosphate + H+ + Hexadecenoate (n-C16:1) in the periplasm. Lysophospholipase L1 (2-acylglycerophosphotidate, n-C16:1) (periplasm), encoded by k141_345_14.
- H2O + Phosphatidylglycerol (dihexadec-9-enoyl, n-C16:1) → 2-Acyl-sn-glycero-3-phosphoglycerol (n-C16:1) + H+ + Hexadecenoate (n-C16:1) in the periplasm. Phospholipase A1 (phosphatidylglycerol, n-C16:1) (periplasm), encoded by k141_109_53.
- H2O + Phosphatidylglycerol (dihexadec-9-enoyl, n-C16:1) → 1-Acyl-sn-glycero-3-phosphoglycerol (n-C16:1) + H+ + Hexadecenoate (n-C16:1) in the periplasm. Phospholipase A2 (phosphatidylglycerol, n-C16:1) (periplasm), encoded by k141_109_53.
- 1-Acyl-sn-glycero-3-phosphoglycerol (n-C16:1) + H2O → Glycerophosphoglycerol + H+ + Hexadecenoate (n-C16:1) in the periplasm. Lysophospholipase L1 (2-acylglycerophosphoglycerol, n-C16:1) (periplasm), encoded by k141_345_14.
- 2 Phosphatidylglycerol (dioctadecanoyl, n-C18:0) ⇌ Cardiolipin (tetraoctadecanoyl, n-C18:0) + Glycerol in the periplasm. Cardiolipin synthase (periplasmic, n-C18:0), encoded by k141_158_19 or k141_175_46 or k141_351_3.
- Cardiolipin (tetraoctadecanoyl, n-C18:0) + H2O → H+ + 1,2-dioctadecanoyl-sn-glycerol 3-phosphate + Phosphatidylglycerol (dioctadecanoyl, n-C18:0) in the periplasm. Cardiolipin hydrolase (periplasm, n-C18:0), no gene assigned.
- H2O + 1,2-dioctadecanoyl-sn-glycerol 3-phosphate → 1,2-Diacyl-sn-glycerol (dioctadecanoyl, n-C18:0) + Phosphate in the periplasm. Phosphatidate phosphatase (periplasmic, n-C18:0), encoded by k141_287_24.
- H2O + Phosphatidylglycerol (dioctadecanoyl, n-C18:0) → 2-Acyl-sn-glycero-3-phosphoglycerol (n-C18:0) + H+ + Octadecanoate (n-C18:0) in the periplasm. Phospholipase A1 (phosphatidylglycerol, n-C18:0) (periplasm), encoded by k141_109_53.
- 2 Phosphatidylglycerol (dioctadec-11-enoyl, n-C18:1) ⇌ Cardiolipin (tetraoctadec-11-enoyl, n-C18:1) + Glycerol in the periplasm. Cardiolipin synthase (periplasmic, n-C18:1), encoded by k141_158_19 or k141_175_46 or k141_351_3.
- Cardiolipin (tetraoctadec-11-enoyl, n-C18:1) + H2O → H+ + 1,2-dioctadec-11-enoyl-sn-glycerol 3-phosphate + Phosphatidylglycerol (dioctadec-11-enoyl, n-C18:1) in the periplasm. Cardiolipin hydrolase (periplasm, n-C18:1), no gene assigned.
- H2O + 1,2-dioctadec-11-enoyl-sn-glycerol 3-phosphate → 1,2-Diacyl-sn-glycerol (dioctadec-11-enoyl, n-C18:1) + Phosphate in the periplasm. Phosphatidate phosphatase (periplasmic, n-C18:1), encoded by k141_287_24.
- H2O + Phosphatidylglycerol (dioctadec-11-enoyl, n-C18:1) → 2-Acyl-sn-glycero-3-phosphoglycerol (n-C18:1) + H+ + Octadecenoate (n-C18:1) in the periplasm. Phospholipase A1 (phosphatidylglycerol, n-C18:1) (periplasm), encoded by k141_109_53.
- H2O + Phosphatidylglycerophosphate (ditetradecanoyl, n-C14:0) → Phosphatidylglycerol (ditetradecanoyl, n-C14:0) + Phosphate in the periplasm. Phosphatidylglycerol phosphate phosphatase (periplasm, n-C14:0), encoded by k141_287_24 or k141_322_19.
- H2O + Phosphatidylglycerophosphate (ditetradec-7-enoyl, n-C14:1) → Phosphatidylglycerol (ditetradec-7-enoyl, n-C14:1) + Phosphate in the periplasm. Phosphatidylglycerol phosphate phosphatase (periplasm, n-C14:1), encoded by k141_287_24 or k141_322_19.
- H2O + Phosphatidylglycerophosphate (dihexadecanoyl, n-C16:0) → Phosphatidylglycerol (dihexadecanoyl, n-C16:0) + Phosphate in the periplasm. Phosphatidylglycerol phosphate phosphatase (periplasm, n-C16:0) (EC 3.1.3.27), encoded by k141_287_24 or k141_322_19.
- H2O + Phosphatidylglycerophosphate (dihexadec-9-enoyl, n-C16:1) → Phosphatidylglycerol (dihexadec-9-enoyl, n-C16:1) + Phosphate in the periplasm. Phosphatidylglycerol phosphate phosphatase (periplasm, n-C16:1) (EC 3.1.3.27), encoded by k141_287_24 or k141_322_19.
- H2O + Phosphatidylglycerophosphate (dioctadecanoyl, n-C18:0) → Phosphatidylglycerol (dioctadecanoyl, n-C18:0) + Phosphate in the periplasm. Phosphatidylglycerol phosphate phosphatase (periplasm, n-C18:0) (EC 3.1.3.27), encoded by k141_287_24 or k141_322_19.
- H2O + Phosphatidylglycerophosphate (dioctadec-11-enoyl, n-C18:1) → Phosphatidylglycerol (dioctadec-11-enoyl, n-C18:1) + Phosphate in the periplasm. Phosphatidylglycerol phosphate phosphatase (periplasm, n-C18:1) (EC 3.1.3.27), encoded by k141_287_24 or k141_322_19.
- H2O + Phosphatidylethanolamine (didodecanoyl, n-C12:0) → 2-Acyl-sn-glycero-3-phosphoethanolamine (n-C12:0) + Dodecanoate (n-C12:0) + H+ in the periplasm. Phospholipase A1 (phosphatidylethanolamine, n-C12:0) (periplasm), encoded by k141_109_53.
- H2O + Phosphatidylethanolamine (ditetradecanoyl, n-C14:0) → 2-Acyl-sn-glycero-3-phosphoethanolamine (n-C14:0) + H+ + Tetradecanoate (n-C14:0) in the periplasm. Phospholipase A1 (phosphatidylethanolamine, n-C14:0) (periplasm), encoded by k141_109_53.
- H2O + Phosphatidylethanolamine (ditetradec-7-enoyl, n-C14:1) → 2-Acyl-sn-glycero-3-phosphoethanolamine (n-C14:1) + H+ + Tetradecenoate (n-C14:1) in the periplasm. Phospholipase A1 (phosphatidylethanolamine, n-C14:1) (periplasm), encoded by k141_109_53.
- H2O + Phosphatidylethanolamine (dihexadecanoyl, n-C16:0) → 2-Acyl-sn-glycero-3-phosphoethanolamine (n-C16:0) + H+ + Hexadecanoate (n-C16:0) in the periplasm. Phospholipase A1 (phosphatidylethanolamine, n-C16:0) (periplasm) (EC 3.1.1.32), encoded by k141_109_53.
- H2O + Phosphatidylethanolamine (dihexadec-9enoyl, n-C16:1) → 2-Acyl-sn-glycero-3-phosphoethanolamine (n-C16:1) + H+ + Hexadecenoate (n-C16:1) in the periplasm. Phospholipase A1 (phosphatidylethanolamine, n-C16:1) (periplasm), encoded by k141_109_53.
- H2O + Phosphatidylethanolamine (dioctadecanoyl, n-C18:0) → 2-Acyl-sn-glycero-3-phosphoethanolamine (n-C18:0) + H+ + Octadecanoate (n-C18:0) in the periplasm. Phospholipase A1 (phosphatidylethanolamine, n-C18:0) (periplasm) (EC 3.1.1.32), encoded by k141_109_53.
- H2O + Phosphatidylethanolamine (dioctadec-11-enoyl, n-C18:1) → 2-Acyl-sn-glycero-3-phosphoethanolamine (n-C18:1) + H+ + Octadecenoate (n-C18:1) in the periplasm. Phospholipase A1 (phosphatidylethanolamine, n-C18:1) (periplasm), encoded by k141_109_53.
- H2O + Phosphatidylethanolamine (didodecanoyl, n-C12:0) → 1-Acyl-sn-glycero-3-phosphoethanolamine (n-C12:0) + Dodecanoate (n-C12:0) + H+ in the periplasm. Phospholipase A2 (phosphatidylethanolamine, n-C12:0) (periplasm), encoded by k141_109_53.
- 1-Acyl-sn-glycero-3-phosphoethanolamine (n-C12:0) + H2O → Dodecanoate (n-C12:0) + Sn-Glycero-3-phosphoethanolamine + H+ in the periplasm. Lysophospholipase L1 (2-acylglycerophosphoethanolamine, n-C12:0) (periplasm), encoded by k141_345_14.
- Sn-Glycero-3-phosphoethanolamine + H2O → Ethanolamine + Glycerol 3-phosphate + H+ in the periplasm. Glycerophosphodiester phosphodiesterase (Glycerophosphoethanolamine) (EC 3.1.4.2, 3.1.4.46), encoded by k141_221_29.
- H2O + Phosphatidylethanolamine (ditetradec-7-enoyl, n-C14:1) → 1-Acyl-sn-glycero-3-phosphoethanolamine (n-C14:1) + H+ + Tetradecenoate (n-C14:1) in the periplasm. Phospholipase A2 (phosphatidylethanolamine, n-C14:1) (periplasm), encoded by k141_109_53.
- 1-Acyl-sn-glycero-3-phosphoethanolamine (n-C14:1) + H2O → Sn-Glycero-3-phosphoethanolamine + H+ + Tetradecenoate (n-C14:1) in the periplasm. Lysophospholipase L1 (2-acylglycerophosphoethanolamine, n-C14:1) (periplasm), encoded by k141_345_14.
- H2O + Phosphatidylethanolamine (dihexadec-9enoyl, n-C16:1) → 1-Acyl-sn-glycero-3-phosphoethanolamine (n-C16:1) + H+ + Hexadecenoate (n-C16:1) in the periplasm. Phospholipase A2 (phosphatidylethanolamine, n-C16:1) (periplasm), encoded by k141_109_53.
- 1-Acyl-sn-glycero-3-phosphoethanolamine (n-C16:1) + H2O → Sn-Glycero-3-phosphoethanolamine + H+ + Hexadecenoate (n-C16:1) in the periplasm. Lysophospholipase L1 (2-acylglycerophosphoethanolamine, n-C16:1) (periplasm), encoded by k141_345_14.
- CDP-1,2-ditetradecanoylglycerol + H2O → CMP + 2 H+ + 1,2-ditetradecanoyl-sn-glycerol 3-phosphate in the cytosol. CDP-Diacylglycerol pyrophostatase (n-C14:0) (EC 3.6.1.26), encoded by k141_25_55.
- CTP + H+ + 1,2-ditetradecanoyl-sn-glycerol 3-phosphate → CDP-1,2-ditetradecanoylglycerol + Diphosphate in the cytosol. CDP-diacylglycerol synthetase (n-C14:0) (EC 2.7.7.41), encoded by k141_246_41 or k141_68_2.
- H2O + 1,2-ditetradecanoyl-sn-glycerol 3-phosphate → 1,2-Diacyl-sn-glycerol (ditetradecanoyl, n-C14:0) + Phosphate in the cytosol. Phosphatidate phosphatase (n-C14:0), encoded by k141_287_24.
- 1,2-Diacyl-sn-glycerol (ditetradecanoyl, n-C14:0) + ATP → ADP + H+ + 1,2-ditetradecanoyl-sn-glycerol 3-phosphate in the cytosol. Diacylglycerol kinase (n-C14:0), encoded by k141_196_18.
- CDP-1,2-dihexadecanoylglycerol + H2O → CMP + 2 H+ + 1,2-dihexadecanoyl-sn-glycerol 3-phosphate in the cytosol. CDP-Diacylglycerol pyrophostatase (n-C16:0) (EC 3.6.1.26), encoded by k141_25_55.
- CTP + H+ + 1,2-dihexadecanoyl-sn-glycerol 3-phosphate → CDP-1,2-dihexadecanoylglycerol + Diphosphate in the cytosol. CDP-diacylglycerol synthetase (n-C16:0) (EC 2.7.7.41), encoded by k141_246_41 or k141_68_2.
- H2O + 1,2-dihexadecanoyl-sn-glycerol 3-phosphate → 1,2-Diacyl-sn-glycerol (dihexadecanoyl, n-C16:0) + Phosphate in the cytosol. Phosphatidate phosphatase (n-C16:0) (EC 3.1.3.4), encoded by k141_287_24.
- 1,2-Diacyl-sn-glycerol (dihexadecanoyl, n-C16:0) + ATP → ADP + H+ + 1,2-dihexadecanoyl-sn-glycerol 3-phosphate in the cytosol. Diacylglycerol kinase (n-C16:0) (EC 2.7.1.107), encoded by k141_166_5 or k141_196_18.
- CDP-1,2-dioctadecanoylglycerol + H2O → CMP + 2 H+ + 1,2-dioctadecanoyl-sn-glycerol 3-phosphate in the cytosol. CDP-Diacylglycerol pyrophostatase (n-C18:0) (EC 3.6.1.26), encoded by k141_25_55.
- CTP + H+ + 1,2-dioctadecanoyl-sn-glycerol 3-phosphate → CDP-1,2-dioctadecanoylglycerol + Diphosphate in the cytosol. CDP-diacylglycerol synthetase (n-C18:0) (EC 2.7.7.41), encoded by k141_246_41 or k141_68_2.
- H2O + 1,2-dioctadecanoyl-sn-glycerol 3-phosphate → 1,2-Diacyl-sn-glycerol (dioctadecanoyl, n-C18:0) + Phosphate in the cytosol. Phosphatidate phosphatase (n-C18:0), encoded by k141_287_24.
- 1,2-Diacyl-sn-glycerol (dioctadecanoyl, n-C18:0) + ATP → ADP + H+ + 1,2-dioctadecanoyl-sn-glycerol 3-phosphate in the cytosol. Diacylglycerol kinase (n-C18:0), encoded by k141_196_18.
- CDP-1,2-dioctadec-11-enoylglycerol + H2O → CMP + 2 H+ + 1,2-dioctadec-11-enoyl-sn-glycerol 3-phosphate in the cytosol. CDP-Diacylglycerol pyrophostatase (n-C18:1) (EC 3.6.1.26), encoded by k141_25_55.
- CTP + H+ + 1,2-dioctadec-11-enoyl-sn-glycerol 3-phosphate → CDP-1,2-dioctadec-11-enoylglycerol + Diphosphate in the cytosol. CDP-diacylglycerol synthetase (n-C18:1) (EC 2.7.7.41), encoded by k141_246_41 or k141_68_2.
- H2O + 1,2-dioctadec-11-enoyl-sn-glycerol 3-phosphate → 1,2-Diacyl-sn-glycerol (dioctadec-11-enoyl, n-C18:1) + Phosphate in the cytosol. Phosphatidate phosphatase (n-C18:1), encoded by k141_287_24.
- 1,2-Diacyl-sn-glycerol (dioctadec-11-enoyl, n-C18:1) + ATP → ADP + H+ + 1,2-dioctadec-11-enoyl-sn-glycerol 3-phosphate in the cytosol. Diacylglycerol kinase (n-C18:1), encoded by k141_196_18.

Genes: k141_332_38, k141_332_37, k141_101_15, k141_101_19, k141_172_2, k141_25_24, k141_41_20, k141_187_11, k141_25_55, k141_158_19, k141_175_46, k141_351_3, k141_196_18, k141_166_5, k141_246_41, k141_68_2, k141_196_17, k141_218_55, k141_310_41, k141_221_29, k141_310_17, k141_345_14, k141_109_57, k141_287_24, k141_322_19, k141_283_38, k141_109_53, k141_108_5, k141_344_3